One subsystem of Peptostreptococcus_stomatis_DSM_17678 (TobyL98/RP2_gutFBA), a genome-scale metabolic model of Peptostreptococcus stomatis DSM 17678: 7 reactions and 10 genes.

reaction | equation | compartment | EC | gene rule | PMID
4-Hydroxy-L-threonine synthase | H2O + O-Phospho-4-hydroxy-L-threonine => phosphate + 4-Hydroxy-L-threonine | cytosol | 4.2.3, 4.2.3.1 | g.2602.peg.984 | -
Erythrose 4-phosphate dehydrogenase | H2O + NAD+ + D-Erythrose 4-phosphate <=> 2 H+ + NADH + 4-Phospho-D-erythronate | cytosol | 1.2.1.72 | 596315.3.peg.1733 or 596315.3.peg.1734 or 596315.3.peg.462 | -
Erythronate 4-phosphate (4per) dehydrogenase | NAD+ + 4-Phospho-D-erythronate <=> H+ + NADH + 2-Oxo-3-hydroxy-4-phosphobutanoate | cytosol | 1.1.1.290 | 596315.3.peg.1441 or 596315.3.peg.1705 | -
Pyridoxine biosynthesis glutamine amidotransferase | L-glutamine + D-ribulose 5-phosphate(2-) + Glyceraldehyde 3-phosphate => 3 H2O + H+ + L-glutamate(1-) + phosphate + Pyridoxal 5'-phosphate | cytosol | - | 596315.3.peg.1679 | -
pyridoxamine kinase | ATP + Pyridoxamine => H+ + ADP + Pyridoxamine 5'-phosphate | cytosol | 2.7.1.35 | g.2602.peg.253 or g.2602.peg.857 | -
pyridoxal kinase | ATP + Pyridoxal => H+ + ADP + Pyridoxal 5'-phosphate | cytosol | 2.7.1.35 | 596315.3.peg.128 | -
pyridoxine kinase | ATP + Pyridoxine => H+ + ADP + Pyridoxine 5'-phosphate | cytosol | 2.7.1.35 | g.2602.peg.253 or g.2602.peg.857 | -

Genes: g.2602.peg.984, 596315.3.peg.1733, 596315.3.peg.1734, 596315.3.peg.462, 596315.3.peg.1441, 596315.3.peg.1705, 596315.3.peg.1679, g.2602.peg.253, g.2602.peg.857, 596315.3.peg.128

Subsystem: Vitamin B6 metabolism